Retinol metabolism in Enterobacter cloacae subsp. dissolvens SDM
Subsystem of Path2Models BMID000000142534, a genome-scale metabolic model of Enterobacter cloacae subsp. dissolvens SDM. It holds 2 reactions and 2 genes.
The model assigns no subsystems; reactions are grouped by the KEGG pathway of their KEGG reaction, so a group may be only a fragment of its pathway. Arrows are two-way because the pipeline did not curate directions.

reaction | equation | compartment | EC | gene rule | PMID
retinol:NAD+ oxidoreductase | H(+) + NADH(2-) + retinal ⇌ all-trans-retinol + NAD(+) | intracellular | 1.1.1.1, 1.1.1.105 | A3UG_10880 or A3UG_11700 | -
retinol: NADP+ oxidoreductase | H(+) + retinal + NADPH ⇌ all-trans-retinol + NADP(+) | intracellular | 1.1.1.-, 1.1.1.105, 1.1.1.300 | A3UG_10880 or A3UG_11700 | -

Genes: A3UG_10880, A3UG_11700